blankName (JBiaggi/GECKO): Arachidonic acid metabolism
Organism: Yarrowia lipolytica CLIB122
12 reactions and 1 gene.

1. leukotriene A4 hydrolase
   H2O + leukotriene A4 + 1.00739 prot_Q6C3E5 -> (5S,6S)-di-HETE  (cytoplasm)
   Genes: YALI0F00396g

2. leukotriene A4 hydrolase (reversible)
   (5S,6S)-di-HETE + 6.17467 prot_Q6C3E5 -> H2O + leukotriene A4  (cytoplasm)
   Genes: YALI0F00396g

3. leukotriene A4 hydrolase
   H2O + leukotriene A4 + 1.00739 prot_Q6C3E5 -> Delta(6)-trans,Delta(8)-cis-leukotriene B4  (cytoplasm)
   Genes: YALI0F00396g

4. leukotriene A4 hydrolase (reversible)
   Delta(6)-trans,Delta(8)-cis-leukotriene B4 + 7.92168 prot_Q6C3E5 -> H2O + leukotriene A4  (cytoplasm)
   Genes: YALI0F00396g

5. leukotriene A4 hydrolase
   H2O + leukotriene A4 + 1.00739 prot_Q6C3E5 -> leukotriene B4  (cytoplasm)
   Genes: YALI0F00396g

6. leukotriene A4 hydrolase (reversible)
   leukotriene B4 + 7.92168 prot_Q6C3E5 -> H2O + leukotriene A4  (cytoplasm)
   Genes: YALI0F00396g

7. leukotriene A4 hydrolase
   H2O [nucleus] + leukotriene A4 [nucleus] + 1.00739 prot_Q6C3E5 [cytoplasm] -> (5S,6S)-di-HETE [nucleus]
   Genes: YALI0F00396g

8. leukotriene A4 hydrolase (reversible)
   (5S,6S)-di-HETE [nucleus] + 6.17467 prot_Q6C3E5 [cytoplasm] -> H2O [nucleus] + leukotriene A4 [nucleus]
   Genes: YALI0F00396g

9. leukotriene A4 hydrolase
   H2O [nucleus] + leukotriene A4 [nucleus] + 1.00739 prot_Q6C3E5 [cytoplasm] -> Delta(6)-trans,Delta(8)-cis-leukotriene B4 [nucleus]
   Genes: YALI0F00396g

10. leukotriene A4 hydrolase (reversible)
   Delta(6)-trans,Delta(8)-cis-leukotriene B4 [nucleus] + 7.92168 prot_Q6C3E5 [cytoplasm] -> H2O [nucleus] + leukotriene A4 [nucleus]
   Genes: YALI0F00396g

11. leukotriene A4 hydrolase
   H2O [nucleus] + leukotriene A4 [nucleus] + 1.00739 prot_Q6C3E5 [cytoplasm] -> leukotriene B4 [nucleus]
   Genes: YALI0F00396g

12. leukotriene A4 hydrolase (reversible)
   leukotriene B4 [nucleus] + 7.92168 prot_Q6C3E5 [cytoplasm] -> H2O [nucleus] + leukotriene A4 [nucleus]
   Genes: YALI0F00396g